Glycerolipid metabolism in Nitrosomonas sp. AL212
Subsystem of Path2Models BMID000000140529, a genome-scale metabolic model of Nitrosomonas sp. AL212. It holds 6 reactions and 11 genes.
The model assigns no subsystems; reactions are grouped by the KEGG pathway of their KEGG reaction, so a group may be only a fragment of its pathway. Arrows are two-way because the pipeline did not curate directions.

reaction | equation | compartment | EC | gene rule | PMID
acyl-CoA:1-acyl-sn-glycerol-3-phosphate 2-O-acyltransferase | a 1,2-diacylglycerol-3-phosphate + CoA ⇌ 1-acyl-sn-glycerol 3-phosphate + acyl-CoA | intracellular | 2.3.1.51 | NAL212_2827 or NAL212_3100 | -
acyl-CoA:sn-glycerol-3-phosphate 1-O-acyltransferase | CoA + 1-acyl-sn-glycerol 3-phosphate ⇌ acyl-CoA + sn-glycerol 3-phosphate(2-) | intracellular | 2.3.1.15 | NAL212_0417 or NAL212_0667 | -
ATP:glycerol 3-phosphotransferase | H(+) + sn-glycerol 3-phosphate(2-) + ADP ⇌ ATP + alditol | intracellular | 2.7.1.30 | NAL212_2629 or MetaCyc_GHZ8_2505_MONOMER | -
sn-glycerol-3-phosphate phosphohydrolase | H2O + sn-glycerol 3-phosphate(2-) ⇌ alditol + phosphate | intracellular | 3.1.3.21 | NAL212_2629 | -
ATP:glycerone phosphotransferase | H(+) + ADP + glycerone phosphate ⇌ ATP + glycerone | intracellular | 2.7.1.29 | NAL212_1378 or MetaCyc_GHZ8_1231_MONOMER | -
ATP:1,2-diacylglycerol 3-phosphotransferase | H(+) + a 1,2-diacylglycerol-3-phosphate + ADP ⇌ ATP + 1,2-diacyl-sn-glycerol | intracellular | 2.7.1.107 | MetaCyc_GHZ8_230_MONOMER or MetaCyc_GHZ8_2548_MONOMER or MetaCyc_GHZ8_2693_MONOMER | -